1263760.3 (emmamglass/PATHGENN): Alanine, aspartate and glutamate metabolism
Organism: Mycoplasmoides pneumoniae 85138
4 reactions and 1 gene.
The model file names no subsystems; reactions are grouped by the subsystem or pathway that their identifiers have in BiGG, VMH, KEGG or MetaCyc, so a group may be only a fragment of its pathway.

1. L-Alanine:Oxaloacetate Aminotransferase, EC 2.6.1.12
   Oxaloacetate + L-Alanine → Pyruvate + L-Aspartate  (cytosol)

2. (S)-1-Pyrroline-5-Carboxylate:Nad+ Oxidoreductase, EC 1.5.1.12
   1-Pyrroline-5-carboxylate + 2 H2O + NAD → NADH + L-Glutamate + H+  (cytosol)

3. L-Glutamate:NADP+ oxidoreductase (transaminating), EC 1.4.1.13
   NADP + 2 L-Glutamate → NADPH + 2-Oxoglutarate + L-Glutamine + H+  (cytosol)

4. GLUN, EC 3.5.1.2, 3.5.1.38, 6.3.5.4
   H2O + L-Glutamine → NH3 + L-Glutamate  (cytosol)
   Genes: haxi:HAALTHF_04080n